Path2Models BMID000000141323: Fructose and mannose metabolism
Organism: Streptococcus pasteurianus (strain ATCC 43144 / JCM 5346 / CDC 1723-81)
16 reactions and 34 genes.
The model assigns no subsystems; reactions are grouped by the KEGG pathway of their KEGG reaction, so a group may be only a fragment of its pathway. Arrows are two-way because the pipeline did not curate directions.

1. D-fructose-1,6-bisphosphate D-glyceraldehyde-3-phosphate-lyase (glycerone-phosphate-forming), EC 4.1.2.13
   D-fructofuranose 1,6-bisphosphate(4-) <-> D-glyceraldehyde 3-phosphate + glycerone phosphate  (intracellular)
   Genes: SGPB_0248 or MetaCyc_GJYA_292_MONOMER

2. D-glyceraldehyde-3-phosphate aldose-ketose-isomerase, EC 5.3.1.1
   glycerone phosphate <-> D-glyceraldehyde 3-phosphate  (intracellular)
   Genes: SGPB_1406 or MetaCyc_GJYA_1476_MONOMER

3. D-Fructose 1-phosphate D-glyceraldehyde-3-phosphate-lyase, EC 4.1.2.13
   D-glyceraldehyde + glycerone phosphate <-> D-fructofuranose 1-phosphate(2-)  (intracellular)
   Genes: SGPB_0248 or MetaCyc_GJYA_292_MONOMER

4. Protein-N(pai)-phosphohistidine:sugar N(pai)-phosphotransferase, EC 2.7.1.69
   2 H(+) + Protein histidine + D-fructofuranose 1-phosphate(2-) <-> beta-D-fructofuranose + Protein N(pi)-phospho-L-histidine  (intracellular)
   Genes: SGPB_0355 or SGPB_0356 or SGPB_0357 or SGPB_0825 or SGPB_0826 or SGPB_0827 or SGPB_1220

5. Protein-N(pai)-phosphohistidine:sugar N(pai)-phosphotransferase, EC 2.7.1.69
   2 H(+) + D-mannopyranose 6-phosphate(2-) + Protein histidine <-> D-mannopyranose + Protein N(pi)-phospho-L-histidine  (intracellular)
   Genes: SGPB_0112 or SGPB_0113 or SGPB_0301 or SGPB_0302 or SGPB_0303 or SGPB_0345 or SGPB_0346 or SGPB_0347 or SGPB_0348 or SGPB_0713 or SGPB_0714 or SGPB_0715 or SGPB_0716

6. ATP:D-mannose 6-phosphotransferase, EC 2.7.1.1, 2.7.1.7
   H(+) + D-mannopyranose 6-phosphate(2-) + ADP <-> D-mannopyranose + ATP  (intracellular)
   Genes: SGPB_0112 or SGPB_0113 or SGPB_0301 or SGPB_0302 or SGPB_0303 or SGPB_0345 or SGPB_0346 or SGPB_0347 or SGPB_0348 or SGPB_0713 or SGPB_0714 or SGPB_0715 or SGPB_0716

7. ATP:D-fructose 6-phosphotransferase, EC 2.7.1.1, 2.7.1.4
   H(+) + ADP + beta-D-fructofuranose 6-phosphate(2-) <-> beta-D-fructofuranose + ATP  (intracellular)
   Genes: SGPB_1519 or SGPB_1721

8. ATP:D-fructose 1-phosphotransferase, EC 2.7.1.3
   H(+) + ADP + D-fructofuranose 1-phosphate(2-) <-> beta-D-fructofuranose + ATP  (intracellular)
   Genes: SGPB_0355 or SGPB_0356 or SGPB_0357 or SGPB_0825 or SGPB_0826 or SGPB_0827 or SGPB_1220

9. ATP:D-fructose-1-phosphate 6-phosphotransferase, EC 2.7.1.56
   H(+) + D-fructofuranose 1,6-bisphosphate(4-) + ADP <-> ATP + D-fructofuranose 1-phosphate(2-)  (intracellular)
   Genes: SGPB_1221 or MetaCyc_GJYA_1288_MONOMER

10. ATP:D-fructose-6-phosphate 1-phosphotransferase, EC 2.7.1.11
   H(+) + D-fructofuranose 1,6-bisphosphate(4-) + ADP <-> ATP + beta-D-fructofuranose 6-phosphate(2-)  (intracellular)
   Genes: SGPB_0854 or MetaCyc_GJYA_921_MONOMER

11. D-mannose-6-phosphate aldose-ketose-isomerase, EC 5.3.1.8
   beta-D-fructofuranose 6-phosphate(2-) <-> D-mannopyranose 6-phosphate(2-)  (intracellular)
   Genes: SGPB_0148 or MetaCyc_GJYA_186_MONOMER

12. D-mannose 6-phosphate 1,6-phosphomutase, EC 5.4.2.8
   alpha-D-mannose 1-phosphate(2-) <-> D-mannopyranose 6-phosphate(2-)  (intracellular)
   Genes: MetaCyc_GJYA_1049_MONOMER

13. D-Fructose-1,6-bisphosphate 1-phosphohydrolase, EC 3.1.3.11
   H2O + D-fructofuranose 1,6-bisphosphate(4-) <-> beta-D-fructofuranose 6-phosphate(2-) + phosphate  (intracellular)
   Genes: SGPB_0854 or MetaCyc_GJYA_242_MONOMER

14. diphosphate:D-fructose-6-phosphate 1-phosphotransferase, EC 2.7.1.90
   H(+) + D-fructofuranose 1,6-bisphosphate(4-) + phosphate <-> diphosphate(3-) + beta-D-fructofuranose 6-phosphate(2-)  (intracellular)
   Genes: SGPB_0854

15. GTP:alpha-D-mannose-1-phosphate guanylyltransferase, EC 2.7.7.13
   H(+) + GTP + alpha-D-mannose 1-phosphate(2-) <-> diphosphate(3-) + GDP-alpha-D-mannose  (intracellular)

16. R02438
   L-rhamnofuranose <-> L-rhamnopyranose  (intracellular)